SRR9220227.asm1 (Gibbons-Lab/2021_microbiome_course_data): Vitamin B12 and protoheme metabolism
Organism: an organism or community that the file does not name
3 reactions and 2 genes.
The model file names no subsystems; reactions are grouped by the subsystem or pathway that their identifiers have in BiGG, VMH, KEGG or MetaCyc, so a group may be only a fragment of its pathway.

- Adenosyl cobinamide + GTP <=> Adenosyl cobinamide phosphate + GDP + H+ in the cytosol. GDOCBIK, encoded by k141_549_17.
- S-Adenosyl-L-methionine + 7 H+ + Uroporphyrinogen III => S-Adenosyl-L-homocysteine + Precorrin-1 in the cytosol. SAMU3, encoded by k141_42_154.
- S-Adenosyl-L-methionine + Precorrin-1 => S-Adenosyl-L-homocysteine + Dihydrosirohydrochlorin + 8 H+ in the cytosol. ALMPC, encoded by k141_42_154.